AGORA 1.03 Pseudomonas aeruginosa NCGM2.S1: Benzoate degradation
Organism: Pseudomonas aeruginosa NCGM2.S1
8 reactions and 12 genes.

1. 2-Oxo-2,5-dihydrofuran-5-acetate delta3-delat2-isomerase (25K5O2AI)
   Muconolactone <=> 5-Oxo-4,5-dihydrofuran-2-acetate  (cytosol)
   Genes: 1089456.5.peg.3501

2. 3-oxoadipate enol-lactone hydrolase (OXOAEL), EC 3.1.1.24
   5-Oxo-4,5-dihydrofuran-2-acetate + H2O => 3-Oxoadipate + H+  (cytosol)
   Genes: 1089456.5.peg.4329 or 1089456.5.peg.240 or 1089456.5.peg.5694

3. protocatechuate 3,4-dioxygenase (34DCCBR)
   Protocatechuate + O2 <=> 3-Carboxy-cis,cis-muconate + 2 H+  (cytosol)
   Genes: 1089456.5.peg.163 or 1089456.5.peg.164

4. 2-Carboxy-2,5-dihydro-5-oxofuran-2-acetate lyase (decyclizing) (PCAB)
   2-Carboxy-2,5-dihydro-5-oxofuran-2-acetate <=> 3-Carboxy-cis,cis-muconate + H+  (cytosol)
   Genes: 1089456.5.peg.239

5. 1,2-dihydrodihydroxybenzoate dehydrogenase (BZDIOLDH), EC 1.3.1.25
   cis-1,2-dihydroxycyclohexa-3,5-diene-1-carboxylate + NAD+ => Catechol + CO2 + H+ + NADH  (cytosol)
   Genes: 1089456.5.peg.3510

6. catechol 1,2-dioxygenase (CATDOX), EC 1.13.11.1
   Catechol + O2 => cis,cis-Muconate + H+  (cytosol)
   Genes: 1089456.5.peg.3500

7. muconate cycloisomerase (MUCCYCI), EC 5.5.1.1
   cis,cis-Muconate + H+ <=> mucolactone  (cytosol)
   Genes: 1089456.5.peg.3502

8. 4-carboxymuconolactone decarboxylase (CMLDC), EC 4.1.1.44
   2-Carboxy-2,5-dihydro-5-oxofuran-2-acetate + H+ => 5-Oxo-4,5-dihydrofuran-2-acetate + CO2  (cytosol)
   Genes: 1089456.5.peg.1107 or 1089456.5.peg.241